One subsystem of Path2Models BMID000000141497, a genome-scale metabolic model of Acidithiobacillus ferrooxidans (strain ATCC 23270 / DSM 14882 / NCIB 8455): 3 reactions and 3 genes.
The model assigns no subsystems; reactions are grouped by the KEGG pathway of their KEGG reaction, so a group may be only a fragment of its pathway. Arrows are two-way because the pipeline did not curate directions.

1. Nitrile aminohydrolase, EC 3.5.5.1, 3.5.5.5, 3.5.5.7
   2 H2O + benzonitrile <=> NH4(+) + benzoate  (intracellular)
   Genes: AFE_RS02590 [AFE_0551]

2. benzoylformate carboxy-lyase (benzaldehyde-forming), EC 4.1.1.7
   H(+) + phenylglyoxylate <=> CO(2) + benzaldehyde  (intracellular)
   Genes: mdlC [AFE_2776] or MetaCyc_GH3S_2771_MONOMER

3. 4-Hydroxybenzoylformate carboxy-lyase, EC 4.1.1.7
   H(+) + 4-hydroxyphenylglyoxylate <=> CO(2) + 4-hydroxybenzaldehyde  (intracellular)
   Genes: mdlC [AFE_2776] or MetaCyc_GH3S_2771_MONOMER

Subsystem: Aminobenzoate degradation